One subsystem of iECW_1372 (pascalaldo/bigg_models_data), a genome-scale metabolic model of an organism or community that the file does not name: 38 reactions and 29 genes.

1. D-alanine-D-alanine dipeptidase, EC 3.4.13.22
   H2O + D-Alanyl-D-alanine -> 2 D-Alanine  (cytosol)
   Genes: ECW_m1616

2. murein D,D-endopeptidase (murein3px4p) (periplasm)
   two disacharide linked murein units, tripeptide crosslinked tetrapeptide (A2pm->D-ala) (middle of chain) + H2O -> two linked disacharide tetrapeptide and tripeptide murein units (uncrosslinked, middle of chain)  (periplasm)
   Genes: ECW_m3454 or ECW_m2517 or ECW_m2336

3. murein lytic transglycosylase (murein4p3p) (periplasm)
   two linked disacharide tetrapeptide and tripeptide murein units (uncrosslinked, middle of chain) -> N-Acetyl-D-glucosamine(anhydrous)N-Acetylmuramyl-tetrapeptide + N-Acetyl-D-glucosamine(anhydrous)N-Acetylmuramyl-tripeptide  (periplasm)
   Genes: ECW_m1279 or ECW_m2786 or ECW_m3221 or ECW_m4754 or ECW_m3024 or ECW_m2900

4. N-Acetyl-D-glucosamine(anhydrous)N-Acetylmuramyl-tripeptide amidase (periplasm)
   N-Acetyl-D-glucosamine(anhydrous)N-Acetylmuramyl-tripeptide + H2O -> N-Acetyl-D-glucosamine(anhydrous)N-Acetylmuramic acid + L-alanine-D-glutamate-meso-2,6-diaminoheptanedioate  (periplasm)
   Genes: ECW_m2663 or ECW_m3059 or ECW_m4531

5. tripeptide (LalaDgluMdap) transport via ABC system (periplasm)
   H2O [cytosol] + L-alanine-D-glutamate-meso-2,6-diaminoheptanedioate [periplasm] + ATP [cytosol] -> Phosphate [cytosol] + ADP [cytosol] + L-alanine-D-glutamate-meso-2,6-diaminoheptanedioate [cytosol] + H+ [cytosol]
   Genes: ECW_m1427 and ECW_m1336 and ECW_m1337 and ECW_m1338 and ECW_m1339

6. L-alanyl-gamma-D-glutamyl-meso-diaminopimelate hydrolase
   H2O + L-alanine-D-glutamate-meso-2,6-diaminoheptanedioate -> L-alanine-D-glutamate + meso-2,6-Diaminoheptanedioate  (cytosol)
   Genes: ECW_m1422

7. L-alanyl-gamma-glutamate epimerase, EC 5.1.1.20
   L-alanine-D-glutamate <-> L-alanine-L-glutamate  (cytosol)
   Genes: ECW_m1421

8. L-alanyl-gamma-L-glutamate peptidase, EC 3.4.13.18
   H2O + L-alanine-L-glutamate -> L-Alanine + L-Glutamate  (cytosol)
   Genes: ECW_m0351

9. UDP-N-acetylmuramate:L-alanyl-gamma-D-glutamyl-meso-diaminopimelate ligase
   UDP-N-acetylmuramate + L-alanine-D-glutamate-meso-2,6-diaminoheptanedioate + ATP -> UDP-N-acetylmuramoyl-L-alanyl-D-gamma-glutamyl-meso-2,6-diaminopimelate + H+ + Phosphate + ADP  (cytosol)
   Genes: ECW_m4594

10. GlcNAc-anhMurNAc transport in via proton symport (periplasm)
   H+ [periplasm] + N-Acetyl-D-glucosamine(anhydrous)N-Acetylmuramic acid [periplasm] -> N-Acetyl-D-glucosamine(anhydrous)N-Acetylmuramic acid [cytosol] + H+ [cytosol]
   Genes: ECW_m0505

11. N-Acetyl-D-glucosamine(anhydrous)N-Acetylmuramyl beta -1,4-N-acetylglucosaminidase
   H2O + N-Acetyl-D-glucosamine(anhydrous)N-Acetylmuramic acid -> N-Acetyl-D-glucosamine + 1,6-anhydrous-N-Acetylmuramate  (cytosol)
   Genes: ECW_m1215

12. N-acetylglucosamine kinase, EC 2.7.1.59
   N-Acetyl-D-glucosamine + ATP -> N-Acetyl-D-glucosamine 6-phosphate + ADP + H+  (cytosol)
   Genes: ECW_m1227

13. 1,6-anhydrous-N-Acetylmuramate kinase
   H2O + 1,6-anhydrous-N-Acetylmuramate + ATP -> ADP + N-acetylmuramate 6-phosphate + H+  (cytosol)
   Genes: ECW_m1808

14. GlcNAc-anhMurNAc tripeptide transport in via proton symport (periplasm)
   H+ [periplasm] + N-Acetyl-D-glucosamine(anhydrous)N-Acetylmuramyl-tripeptide [periplasm] -> N-Acetyl-D-glucosamine(anhydrous)N-Acetylmuramyl-tripeptide [cytosol] + H+ [cytosol]
   Genes: ECW_m0505

15. N-Acetyl-D-glucosamine(anhydrous)N-Acetylmuramyl-tripeptide amidase
   H2O + N-Acetyl-D-glucosamine(anhydrous)N-Acetylmuramyl-tripeptide -> L-alanine-D-glutamate-meso-2,6-diaminoheptanedioate + N-Acetyl-D-glucosamine(anhydrous)N-Acetylmuramic acid  (cytosol)
   Genes: ECW_m0107

16. N-Acetyl-D-glucosamine(anhydrous)N-Acetylmuramyl-tripeptide beta -1,4-N-acetylglucosaminidase
   H2O + N-Acetyl-D-glucosamine(anhydrous)N-Acetylmuramyl-tripeptide -> N-Acetyl-D-glucosamine + 1,6-anhydrous-N-Acetylmuramyl-tripeptide  (cytosol)
   Genes: ECW_m1215

17. anhydrous-N-Acetylmuramyl-tripeptide amidase
   H2O + 1,6-anhydrous-N-Acetylmuramyl-tripeptide -> L-alanine-D-glutamate-meso-2,6-diaminoheptanedioate + 1,6-anhydrous-N-Acetylmuramate  (cytosol)
   Genes: ECW_m0107

18. N-Acetyl-D-glucosamine(anhydrous)N-Acetylmuramyl-tetrapeptide amidase (periplasm)
   H2O + N-Acetyl-D-glucosamine(anhydrous)N-Acetylmuramyl-tetrapeptide -> N-Acetyl-D-glucosamine(anhydrous)N-Acetylmuramic acid + L-alanine-D-glutamate-meso-2,6-diaminoheptanedioate-D-alanine  (periplasm)
   Genes: ECW_m2663 or ECW_m3059 or ECW_m4531

19. tetrapeptide L,D-carboxypeptidase (periplasm)
   H2O + L-alanine-D-glutamate-meso-2,6-diaminoheptanedioate-D-alanine -> D-Alanine + L-alanine-D-glutamate-meso-2,6-diaminoheptanedioate  (periplasm)

20. tetrapeptide (LalaDgluMdapDala) transport via ABC system (periplasm)
   H2O [cytosol] + L-alanine-D-glutamate-meso-2,6-diaminoheptanedioate-D-alanine [periplasm] + ATP [cytosol] -> L-alanine-D-glutamate-meso-2,6-diaminoheptanedioate-D-alanine [cytosol] + Phosphate [cytosol] + ADP [cytosol] + H+ [cytosol]
   Genes: ECW_m1335 and ECW_m1336 and ECW_m1337 and ECW_m1338 and ECW_m1339

21. tetrapeptide L,D-carboxypeptidase
   H2O + L-alanine-D-glutamate-meso-2,6-diaminoheptanedioate-D-alanine -> D-Alanine + L-alanine-D-glutamate-meso-2,6-diaminoheptanedioate  (cytosol)
   Genes: ECW_m1278

22. UDP-N-acetylmuramate:L-alanyl-gamma-D-glutamyl-meso-diaminopimelate-D-alanine ligase
   UDP-N-acetylmuramate + L-alanine-D-glutamate-meso-2,6-diaminoheptanedioate-D-alanine + ATP -> H+ + UDP-N-acetylmuramoyl-L-alanyl-D-gamma-glutamyl-meso-2,6-diaminopimelate-D-alanine + Phosphate + ADP  (cytosol)
   Genes: ECW_m4594

23. UDP-N-acetylmuramoyl-L-alanyl-D-gamma-glutamyl-meso-2,6-diaminopimelate-D-alanine L,D-carboxypeptidase
   H2O + UDP-N-acetylmuramoyl-L-alanyl-D-gamma-glutamyl-meso-2,6-diaminopimelate-D-alanine -> D-Alanine + UDP-N-acetylmuramoyl-L-alanyl-D-gamma-glutamyl-meso-2,6-diaminopimelate  (cytosol)
   Genes: ECW_m1278

24. N-Acetyl-D-glucosamine(anhydrous)N-Acetylmuramyl-tetrapeptide L,D-carboxypeptidase (periplasmic)
   N-Acetyl-D-glucosamine(anhydrous)N-Acetylmuramyl-tetrapeptide + H2O -> D-Alanine + N-Acetyl-D-glucosamine(anhydrous)N-Acetylmuramyl-tripeptide  (periplasm)

25. GlcNAc-anhMurNAc tetrapeptide transport in via proton symport (periplasm)
   H+ [periplasm] + N-Acetyl-D-glucosamine(anhydrous)N-Acetylmuramyl-tetrapeptide [periplasm] -> N-Acetyl-D-glucosamine(anhydrous)N-Acetylmuramyl-tetrapeptide [cytosol] + H+ [cytosol]
   Genes: ECW_m0505

26. N-Acetyl-D-glucosamine(anhydrous)N-Acetylmuramyl-tetrapeptide amidase
   H2O + N-Acetyl-D-glucosamine(anhydrous)N-Acetylmuramyl-tetrapeptide -> L-alanine-D-glutamate-meso-2,6-diaminoheptanedioate-D-alanine + N-Acetyl-D-glucosamine(anhydrous)N-Acetylmuramic acid  (cytosol)
   Genes: ECW_m0107

27. N-Acetyl-D-glucosamine(anhydrous)N-Acetylmuramyl-tetrapeptide L,D-carboxypeptidase
   H2O + N-Acetyl-D-glucosamine(anhydrous)N-Acetylmuramyl-tetrapeptide -> D-Alanine + N-Acetyl-D-glucosamine(anhydrous)N-Acetylmuramyl-tripeptide  (cytosol)
   Genes: ECW_m1278

28. N-Acetyl-D-glucosamine(anhydrous)N-Acetylmuramyl-tetrapeptide beta -1,4-N-acetylglucosaminidase
   H2O + N-Acetyl-D-glucosamine(anhydrous)N-Acetylmuramyl-tetrapeptide -> N-Acetyl-D-glucosamine + 1,6-anhydrous-N-Acetylmuramyl-tetrapeptide  (cytosol)
   Genes: ECW_m1215

29. anhydrous-N-Acetylmuramyl-tetrapeptide amidase
   H2O + 1,6-anhydrous-N-Acetylmuramyl-tetrapeptide -> L-alanine-D-glutamate-meso-2,6-diaminoheptanedioate-D-alanine + 1,6-anhydrous-N-Acetylmuramate  (cytosol)
   Genes: ECW_m0107

30. anhydrous-N-Acetylmuramyl-tetrapeptide L,D-carboxypeptidase
   H2O + 1,6-anhydrous-N-Acetylmuramyl-tetrapeptide -> D-Alanine + 1,6-anhydrous-N-Acetylmuramyl-tripeptide  (cytosol)
   Genes: ECW_m1278

31. murein D,D-endopeptidase (murein5px4p) (periplasm)
   two disacharide linked murein units, pentapeptide crosslinked tetrapeptide (A2pm->D-ala) (middle of chain) + H2O -> two linked disacharide pentapeptide and tetrapeptide murein units (uncrosslinked, middle of chain)  (periplasm)
   Genes: ECW_m3454 or ECW_m2517 or ECW_m2336

32. murein D,D-endopeptidase (murein4px4px4p) (periplasm)
   H2O + three disacharide linked murein units (tetrapeptide crosslinked tetrapeptide (A2pm->D-ala) & tetrapeptide corsslinked tetrapeptide (A2pm->D-ala)) (middle of chain) -> three disacharide linked murein units (tetrapeptide crosslinked tetrapeptide (A2pm->D-ala), one uncrosslinked tetrapaptide) (middle of chain)  (periplasm)
   Genes: ECW_m3454 or ECW_m2517 or ECW_m2336

33. murein lytic transglycosylase (murein4px4p4p) (periplasm)
   three disacharide linked murein units (tetrapeptide crosslinked tetrapeptide (A2pm->D-ala), one uncrosslinked tetrapaptide) (middle of chain) -> N-Acetyl-D-glucosamine(anhydrous)N-Acetylmuramyl-tetrapeptide + two disacharide linked murein units, tetrapeptide corsslinked tetrapeptide (A2pm->D-ala) (middle of chain)  (periplasm)
   Genes: ECW_m2900 or ECW_m1279 or ECW_m3221 or ECW_m2786 or ECW_m4754 or ECW_m3024

34. murein D,D-endopeptidase (murein4px4p) (periplasm)
   two disacharide linked murein units, tetrapeptide corsslinked tetrapeptide (A2pm->D-ala) (middle of chain) + H2O -> two linked disacharide tetrapeptide murein units (uncrosslinked, middle of chain)  (periplasm)
   Genes: ECW_m3454 or ECW_m2517 or ECW_m2336

35. murein lytic transglycosylase (murein4p4p) (periplasm)
   two linked disacharide tetrapeptide murein units (uncrosslinked, middle of chain) -> 2 N-Acetyl-D-glucosamine(anhydrous)N-Acetylmuramyl-tetrapeptide  (periplasm)
   Genes: ECW_m2786 or ECW_m3221 or ECW_m4754 or ECW_m3024 or ECW_m2900 or ECW_m1279

36. murein L,D-endopeptidase (murein3px3p) (periplasm)
   H2O + two disacharide linked murein units, tripeptide crosslinked tripeptide (A2pm->A2pm) (middle of chain) -> two linked disacharide tripeptide murein units (uncrosslinked, middle of chain)  (periplasm)

37. murein lytic transglycosylase (murein3p3p) (periplasm)
   two linked disacharide tripeptide murein units (uncrosslinked, middle of chain) -> 2 N-Acetyl-D-glucosamine(anhydrous)N-Acetylmuramyl-tripeptide  (periplasm)
   Genes: ECW_m1279 or ECW_m3221 or ECW_m2786 or ECW_m4754 or ECW_m3024 or ECW_m2900

38. murein L,D-endopeptidase (murein5px3p) (periplasm)
   two disacharide linked murein units, pentapeptide corsslinked tripeptide (A2pm->A2pm) (middle of chain) + H2O -> two linked disacharide pentapeptide and tripeptide murein units (uncrosslinked, middle of chain)  (periplasm)

Genes: ECW_m1427, ECW_m1336, ECW_m1337, ECW_m1338, ECW_m1339, ECW_m1278, ECW_m1335, ECW_m1227, ECW_m0107, ECW_m2663, ECW_m3059, ECW_m4531, ECW_m1215, ECW_m0505, ECW_m1616, ECW_m1421, ECW_m1808, ECW_m1422, ECW_m0351, ECW_m3454, ECW_m2517, ECW_m2336, ECW_m2786, ECW_m3221, ECW_m4754, ECW_m3024, ECW_m2900, ECW_m1279, ECW_m4594

Subsystem: Murein Recycling